Lysine biosynthesis in Bacteroides luti DSM 26991
Subsystem of EMBL GEMs Bacteroides luti DSM 26991, a genome-scale metabolic model of Bacteroides luti DSM 26991. It holds 4 reactions and 3 genes.
The model file names no subsystems; reactions are grouped by the subsystem or pathway that their identifiers have in BiGG, VMH, KEGG or MetaCyc, so a group may be only a fragment of its pathway.

1. Dihydrodipicolinate reductase (NADH) reversible (DHDPRx_r), EC 1.3.1.26
   2,3-Dihydrodipicolinate + H+ + NADH ⇌ NAD+ + 2,3,4,5-Tetrahydrodipicolinate  (cytosol)
   Genes: WP_073400469.1

2. L-2,3,4,5-tetrahydrodipicolinate N2-acetyltransferase (THPAT), EC 2.3.1.89
   Acetyl-CoA + H2O + 2,3,4,5-Tetrahydrodipicolinate → CoA + N-Acetyl-L-2-amino-6-oxopimelate  (cytosol)
   Genes: WP_073401374.1

3. E N-acetyl-L,L-diaminopimelate aminotransferase (ADAPAT), EC 2.6.1.-
   L-Glutamate + N-Acetyl-L-2-amino-6-oxopimelate ⇌ 2-Oxoglutarate + N6-Acetyl-LL-2,6-diaminoheptanedioate  (cytosol)
   Genes: WP_073404169.1

4. N-acetyl-L,L-diaminopimelate deacetylase (DAPDA), EC 3.5.1.47
   H2O + N6-Acetyl-LL-2,6-diaminoheptanedioate ⇌ LL-2,6-Diaminoheptanedioate + Acetate  (cytosol)